SRR9222232.asm1 (Gibbons-Lab/2021_microbiome_course_data): Valine, leucine, and isoleucine metabolism
Organism: an organism or community that the file does not name
22 reactions and 10 genes.
The model file names no subsystems; reactions are grouped by the subsystem or pathway that their identifiers have in BiGG, VMH, KEGG or MetaCyc, so a group may be only a fragment of its pathway.

- (S)-3-Hydroxyisobutyryl-CoA + H2O -> 3-Hydroxy-2-methylpropanoate + CoA + H+ in the cytosol. 3-hydroxyisobutyryl-CoA hydrolase (EC 3.1.2.4), no gene assigned.
- 3-Hydroxy-2-methylpropanoate + NAD+ -> H+ + (S)-Methylmalonate semialdehyde + NADH in the cytosol. 3-hydroxyisobutyrate dehydrogenase (EC 1.1.1.35), encoded by k79_93_69.
- L-Alanine + (S)-Methylmalonate semialdehyde <-> L-3-Amino-isobutanoate + Pyruvate in the cytosol. L 3 aminoisobutyrate transaminase, no gene assigned.
- 3-Methyl-2-oxobutanoate + L-Alanine <-> Pyruvate + L-Valine in the cytosol. Valine-pyruvate aminotransferase (EC 2.6.1.66), encoded by k79_95_50.
- 2-Oxobutanoate + H+ + Pyruvate -> (S)-2-Aceto-2-hydroxybutanoate + CO2 in the cytosol. 2-aceto-2-hydroxybutanoate synthase (EC 2.2.1.6), no gene assigned.
- (S)-2-Aceto-2-hydroxybutanoate + H+ + NADPH <-> (R)-2,3-Dihydroxy-3-methylpentanoate + NADP+ in the cytosol. Ketol-acid reductoisomerase (2-Acetolactate) (EC 1.1.1.86), no gene assigned.
- (R)-2,3-Dihydroxy-3-methylpentanoate -> (S)-3-Methyl-2-oxopentanoate + H2O in the cytosol. Dihydroxy-acid dehydratase (2,3-dihydroxy-3-methylpentanoate) (EC 4.2.1.9), no gene assigned.
- 2-Oxoglutarate + L-Isoleucine <-> (S)-3-Methyl-2-oxopentanoate + L-Glutamate in the cytosol. Isoleucine transaminase (EC 2.6.1.42), encoded by k79_58_54.
- 2-Oxoglutarate + L-Leucine <-> 4-Methyl-2-oxopentanoate + L-Glutamate in the cytosol. Leucine transaminase (EC 2.6.1.42, 2.6.1.6, 2.6.1.67), encoded by k79_58_54.
- 2-Oxoglutarate + L-Valine <-> 3-Methyl-2-oxobutanoate + L-Glutamate in the cytosol. Valine transaminase (EC 2.6.1.42, 2.6.1.6), encoded by k79_58_54.
- 3-Methyl-2-oxobutanoate + Acetyl-CoA + H2O -> 3-Carboxy-3-hydroxy-4-methylpentanoate + CoA + H+ in the cytosol. 2-isopropylmalate synthase (EC 2.3.3.13), encoded by k79_95_68.
- 2-Isopropylmaleate + H2O <-> 3-Carboxy-3-hydroxy-4-methylpentanoate in the cytosol. 2-isopropylmalate hydratase (EC 4.2.1.33), encoded by k79_95_69.
- H+ + 2 Pyruvate -> (S)-2-Acetolactate + CO2 in the cytosol. Acetolactate synthase (EC 2.2.1.6), no gene assigned.
- (R)-2,3-Dihydroxy-3-methylbutanoate + NADP+ <-> (S)-2-Acetolactate + H+ + NADPH in the cytosol. Ketol-acid reductoisomerase (2,3-dihydroxy-3-methylbutanoate) (EC 1.1.1.383, 1.1.1.86), no gene assigned.
- 2 Isobutyryl-CoA + O2 -> 2 2-Methylprop-2-enoyl-CoA + 2 H2O in the cytosol. Acyl CoA dehydrogenase  isobutyryl CoA (EC 1.3.99.2), no gene assigned.
- 2 methylbutyraldehyde + NADH <-> H+ + Isobutanol + NAD+ in the cytosol. IBHH, encoded by k79_140_67 or k79_76_32.
- 3-Carboxy-2-hydroxy-4-methylpentanoate + NAD+ -> 3-Carboxy-4-methyl-2-oxopentanoate + H+ + NADH in the cytosol. 3-isopropylmalate dehydrogenase (EC 1.1.1.85), encoded by k79_95_70.
- 3-Carboxy-4-methyl-2-oxopentanoate + H+ -> 4-Methyl-2-oxopentanoate + CO2 in the cytosol. 2-Oxo-4-methyl-3-carboxypentanoate decarboxylation (EC 1.1.1.85), encoded by k79_58_54 or k79_95_70 (can also be spontaneous).
- 3-Carboxy-2-hydroxy-4-methylpentanoate <-> 2-Isopropylmaleate + H2O in the cytosol. 3-isopropylmalate dehydratase (EC 4.2.1.33), encoded by k79_95_69.
- 2-Methyl-3-oxopropanoate + CoA + NAD+ -> CO2 + NADH + Propanoyl-CoA in the cytosol. Methylmalonate semialdehyde dehydrogenase (EC 1.2.1.27), no gene assigned.
- L-Threonine -> 2-Oxobutanoate + Ammonium in the cytosol. L-threonine deaminase (EC 4.3.1.19), encoded by k79_111_15 or k79_136_41.
- (R)-2,3-Dihydroxy-3-methylbutanoate -> 3-Methyl-2-oxobutanoate + H2O in the cytosol. Dihydroxy-acid dehydratase (2,3-dihydroxy-3-methylbutanoate) (EC 4.2.1.9), no gene assigned.

Genes: k79_93_69, k79_140_67, k79_76_32, k79_58_54, k79_95_70, k79_95_69, k79_95_68, k79_111_15, k79_136_41, k79_95_50